# Metabolic pathways - Antennarius striatus (striated frogfish) (part 13 of 13)
KEGG pathway astr01100
Organism: Antennarius striatus (striated frogfish) (Eukaryotes > Animals > Fishes > other Teleostei)
Projected from a reference pathway through KEGG orthologs, so not all of it need apply to this organism.

Further reactions
- GD1a <=> GM1b. CMP-N-acetylneuraminate + GM1b <=> CMP + GD1a (R05959, EC 2.4.3.7). Catalysed by N-acetylgalactosaminide alpha-2,6-sialyltransferase (sialyltransferase 7C): st6galnac3; N-acetylgalactosaminide alpha-2,6-sialyltransferase (sialyltransferase 7E): st6galnac5b (137598971), st6galnac5a (137612257); N-acetylgalactosaminide alpha-2,6-sialyltransferase (sialyltransferase 7F): 137608996.
- Forssman antigen <=> Globoside. UDP-N-acetyl-D-galactosamine + Globoside <=> UDP + Forssman antigen (R05965, EC 2.4.1.88). Catalysed by globoside alpha-N-acetylgalactosaminyltransferase: 137595567, 137596661, 137610119.
- Forssman antigen <=> Globoside. H2O + Forssman antigen <=> N-Acetyl-D-galactosamine + Globoside (R05966, EC 3.2.1.49). Catalysed by alpha-N-acetylgalactosaminidase: naga (137613261).
- Sialyl-3-paragloboside <=> IV3NeuAc,III3Fuc-nLc4Cer. GDP-L-fucose + Sialyl-3-paragloboside <=> GDP + IV3NeuAc,III3Fuc-nLc4Cer (R06075, EC 2.4.1.-). Catalysed by galactoside alpha-1,3-fucosyltransferase 7: zmp:0000001132 (137592675), fut7 (137608755).
- L-Allothreonine <=> Glycine. L-Allothreonine <=> Glycine + Acetaldehyde (R06171, EC 4.1.2.48). Catalysed by threonine aldolase: 137588555, 137588810, 137603291.
- 20-HETE <=> Arachidonate. Arachidonate + [Reduced NADPH---hemoprotein reductase] + Oxygen <=> 20-HETE + [Oxidized NADPH---hemoprotein reductase] + H2O (R07041, EC 1.14.14.80). Catalysed by long-chain fatty acid omega-monooxygenase: cyp2u1 (137600506).
- 15(S)-HPETE <=> Arachidonate. Arachidonate + Oxygen <=> 15(S)-HPETE (R01593, EC 1.13.11.33). Catalysed by arachidonate 15-lipoxygenase (second type) / 8-lipoxygenase (S-type): 137600574.
- 15(S)-HPETE <=> (15S)-15-Hydroxy-5,8,11-cis-13-trans-eicosatetraenoate. 2 Glutathione + 15(S)-HPETE <=> Glutathione disulfide + (15S)-15-Hydroxy-5,8,11-cis-13-trans-eicosatetraenoate + H2O (R07035, EC 1.11.1.12). Catalysed by phospholipid-hydroperoxide glutathione peroxidase: gpx4a, 137611999.
- 19(S)-HETE <=> Arachidonate. Arachidonate + [Reduced NADPH---hemoprotein reductase] + Oxygen <=> 19(S)-HETE + [Oxidized NADPH---hemoprotein reductase] + H2O (R07046, EC 1.14.14.80). Catalysed by long-chain fatty acid omega-monooxygenase: cyp2u1.
- 9(10)-EpOME <=> Linoleate. Linoleate + Oxygen + NADPH + H+ <=> 9(10)-EpOME + NADP+ + H2O (R07055, EC 1.14.14.1). Catalysed by cytochrome P450 family 3 subfamily A: 137600364, 137601931, 137603885, 137612777.
- 12(13)-EpOME <=> Linoleate. Linoleate + Oxygen + NADPH + H+ <=> 12(13)-EpOME + NADP+ + H2O (R07056, EC 1.14.14.1). Catalysed by cytochrome P450 family 3 subfamily A: 137600364, 137601931, 137603885, 137612777.
- 1-(1-Alkenyl)-sn-glycero-3-phosphoethanolamine <=> O-1-Alk-1-enyl-2-acyl-sn-glycero-3-phosphoethanolamine. O-1-Alk-1-enyl-2-acyl-sn-glycero-3-phosphoethanolamine + H2O <=> 1-(1-Alkenyl)-sn-glycero-3-phosphoethanolamine + Carboxylate (R07379, EC 3.1.1.4). Catalysed by secretory phospholipase A2: pla2g1b, proca1, 137600079, pla2g12a, pla2g12b, pla2g3, 137608613, pla2g10; phospholipase B1, membrane-associated: 137610988, si:dkey-177p2.18, 137613763; cytosolic phospholipase A2: pla2g4ab, pla2g4f.1, 137609756; calcium-independent phospholipase A2: pla2g6; HRAS-like suppressor 3: plaat1l, 137602489, 137608906.
- 1-(1-Alkenyl)-sn-glycero-3-phosphoethanolamine <=> 1-(1-Alkenyl)-sn-glycero-3-phosphate. 1-(1-Alkenyl)-sn-glycero-3-phosphoethanolamine + H2O <=> 1-(1-Alkenyl)-sn-glycero-3-phosphate + Ethanolamine (R07388, EC 3.1.4.39). Catalysed by ectonucleotide pyrophosphatase/phosphodiesterase family member 2: enpp2 (137601361), enpp2l (137607246); lysophospholipase D: gdpd1 (137596483), gdpd3a (137609820).
- 4-Fluoromuconolactone <=> 2-Maleylacetate. 4-Fluoromuconolactone + H2O <=> 2-Maleylacetate + Hydrofluoric acid (R08121, EC 3.1.1.45). Catalysed by carboxymethylenebutenolidase: cmbl.
- 9-cis-Retinol <=> 9-cis-Retinal. 9-cis-Retinol + NAD+ <=> 9-cis-Retinal + NADH + H+ (R08382, EC 1.1.1.315). Catalysed by 11-cis-retinol dehydrogenase / 3alpha-hydroxysteroid dehydrogenase: rdh5.
- 9-cis-Retinal <=> 9-cis-Retinoic acid. 9-cis-Retinal + Oxygen + H2O <=> 9-cis-Retinoic acid + Hydrogen peroxide (R08384, EC 1.2.3.1). Catalysed by aldehyde oxidase: aox6.
- 9-cis-Retinal <=> 9-cis-Retinoic acid. 9-cis-Retinal + NAD+ + H2O <=> 9-cis-Retinoic acid + NADH + H+ (R08385, EC 1.2.1.36). Catalysed by retinal dehydrogenase: aldh1a2, aldh1a3.
- 9-cis-Retinol <=> 9-cis-Retinal. 9-cis-Retinol + NADP+ <=> 9-cis-Retinal + NADPH + H+ (R08383, EC 1.1.1.-). Catalysed by retinol dehydrogenase 12: si:dkey-73n8.3, zgc:112332, si:ch211-107o10.3, crdhl, rdh12, 137614196.
- Allopregnanolone <=> 5alpha-Pregnane-3alpha,17alpha-diol-20-one. Allopregnanolone + [Reduced NADPH---hemoprotein reductase] + Oxygen <=> 5alpha-Pregnane-3alpha,17alpha-diol-20-one + [Oxidized NADPH---hemoprotein reductase] + H2O (R13213, EC 1.14.14.19). Catalysed by steroid 17alpha-monooxygenase / 17alpha-hydroxyprogesterone deacetylase: cyp17a2, cyp17a1.
- N-Acetyl-D-galactosamine <=> N-Acetyl-alpha-D-galactosamine 1-phosphate. N-Acetyl-D-galactosamine + ATP <=> N-Acetyl-alpha-D-galactosamine 1-phosphate + ADP (R08967, EC 2.7.1.157). Catalysed by N-acetylgalactosamine kinase: galk2 (137593970).
- Links Long-chain acyl-CoA and CoA. Long-chain acyl-CoA + H2O <=> Long-chain fatty acid + CoA (R09450, EC 3.1.2.2). Catalysed by acyl-coenzyme A thioesterase 1/2/4: 137602419, 137612175, 137612402, 137612640, 137612673, 137612674, 137612715, 137612746, 137612776, 137612783, 137613445, acot20, 137613771; acyl-coenzyme A thioesterase THEM4: them4 (137601651); acyl-coenzyme A thioesterase 7: acot7; acyl-coenzyme A thioesterase MBLAC2: mblac2 (137593238).
- Prostaglandin F2alpha <=> Prostaglandin H2. Thioredoxin + Prostaglandin H2 <=> Thioredoxin disulfide + Prostaglandin F2alpha (R09506, EC 1.11.1.20). Catalysed by prostamide/prostaglandin F2alpha synthase: prxl2b (137595554).
- FADH2 <=> FAD. FAD + NADPH + H+ <=> FADH2 + NADP+ (R09520, EC 1.5.1.30). Catalysed by biliverdin reductase / flavin reductase: blvrb.
- Phosphatidylinositol-3,4,5-trisphosphate <=> 1-Phosphatidyl-1D-myo-inositol 3,4-bisphosphate. Phosphatidylinositol-3,4,5-trisphosphate + H2O <=> 1-Phosphatidyl-1D-myo-inositol 3,4-bisphosphate + Orthophosphate (R09827, EC 3.1.3.36, 3.1.3.86). Catalysed by inositol polyphosphate 5-phosphatase INPP5B/F: inpp5b, ocrl; phosphatidylinositol-3,4,5-trisphosphate 5-phosphatase 1: inpp5d (137599042); phosphatidylinositol-3,4,5-trisphosphate 5-phosphatase 2: inppl1a (137596312), inppl1b (137602370); inositol polyphosphate 5-phosphatase INPP5E: inpp5e; synaptojanin: synj1.
- Leukotriene C4 <=> Leukotriene D4. Leukotriene C4 + H2O <=> Leukotriene D4 + L-Glutamate (R09875, EC 3.4.19.14). Catalysed by gamma-glutamyltranspeptidase / glutathione hydrolase / leukotriene-C4 hydrolase: ggt5a, ggt1a, ggt1b, ggt5b.
- 2,3-Epoxymenaquinone <=> Menaquinol. 2,3-Epoxymenaquinone + Gla protein + H2O <=> Menaquinol + Gla protein precursor + CO2 + Oxygen (R09991, EC 4.1.1.90). Catalysed by vitamin K-dependent gamma-carboxylase: ggcx.
- 2,3-Epoxymenaquinone <=> Menaquinone. 2,3-Epoxymenaquinone + Dithiothreitol <=> Menaquinone + Oxidized dithiothreitol + H2O (R09992, EC 1.17.4.4). Catalysed by vitamin-K-epoxide reductase (warfarin-sensitive): vkorc1, vkorc1l1.
- Linamarin <=> Acetone cyanohydrin. Linamarin + H2O <=> Acetone cyanohydrin + beta-D-Glucose (R10040, EC 3.2.1.21). Catalysed by beta-glucosidase: gba3.
- N-Acetylaspartylglutamate <=> N-Acetyl-L-aspartate. ATP + N-Acetyl-L-aspartate + L-Glutamate <=> ADP + Orthophosphate + N-Acetylaspartylglutamate (R10678, EC 6.3.2.41). Catalysed by beta-citrylglutamate/N-acetylaspartylglutamate synthase: rimkla.
- Very-long-chain (3R)-3-hydroxyacyl-CoA <=> Very-long-chain 3-oxoacyl-CoA. Very-long-chain (3R)-3-hydroxyacyl-CoA + NADP+ <=> Very-long-chain 3-oxoacyl-CoA + NADPH + H+ (R10826, EC 1.1.1.330). Catalysed by 17beta-estradiol 17-dehydrogenase / very-long-chain 3-oxoacyl-CoA reductase: hsd17b12a, hsd17b12b, hsd20b2.
- Very-long-chain (3R)-3-hydroxyacyl-CoA <=> Very-long-chain trans-2,3-dehydroacyl-CoA. Very-long-chain (3R)-3-hydroxyacyl-CoA <=> Very-long-chain trans-2,3-dehydroacyl-CoA + H2O (R10827, EC 4.2.1.134). Catalysed by very-long-chain (3R)-3-hydroxyacyl-CoA dehydratase: hacd4 (137590253), 137593578, hacd3 (137593804), hacd2 (137604612), hacd1 (137614156).
- 1-Phosphatidyl-1D-myo-inositol 3,5-bisphosphate <=> 1-Phosphatidyl-1D-myo-inositol 5-phosphate. 1-Phosphatidyl-1D-myo-inositol 3,5-bisphosphate + H2O <=> 1-Phosphatidyl-1D-myo-inositol 5-phosphate + Orthophosphate (R10928, EC 3.1.3.95). Catalysed by myotubularin: mtm1; myotubularin-related protein 1/2: mtmr1a (137590574), mtmr2 (137605995); myotubularin-related protein 3/4: mtmr3 (137592188), mtmr4 (137606765); myotubularin-related protein 6/7/8: mtmr6 (137587669), 137599743, mtmr7a (137602946); myotubularin-related protein 14: mtmr14 (137594992).
- 1-Phosphatidyl-1D-myo-inositol 5-phosphate <=> 1-Phosphatidyl-D-myo-inositol 4,5-bisphosphate. ATP + 1-Phosphatidyl-1D-myo-inositol 5-phosphate <=> ADP + 1-Phosphatidyl-D-myo-inositol 4,5-bisphosphate (R05803, EC 2.7.1.149). Catalysed by 1-phosphatidylinositol-5-phosphate 4-kinase: 137595327, 137600430, pip4k2ca (137606447), pip4k2aa (137614273).
- (S)-2-Aminobutanoate <=> 2-Oxobutanoate. (S)-2-Aminobutanoate + 2-Oxoglutarate <=> 2-Oxobutanoate + L-Glutamate (R10991, EC 2.6.1.42). Catalysed by branched-chain amino acid aminotransferase: bcat2.
- (S)-2-Aminobutanoate <=> 2-Oxobutanoate. L-Alanine + 2-Oxobutanoate <=> Pyruvate + (S)-2-Aminobutanoate (R10992, EC 2.6.1.44). Catalysed by alanine-glyoxylate transaminase / (R)-3-amino-2-methylpropionate-pyruvate transaminase: 137608597, 137608749, 137608821.
- (S)-2-Aminobutanoate <=> gamma-L-Glutamyl-L-2-aminobutyrate. ATP + L-Glutamate + (S)-2-Aminobutanoate <=> ADP + Orthophosphate + gamma-L-Glutamyl-L-2-aminobutyrate (R10993, EC 6.3.2.2). Catalysed by glutamate---cysteine ligase catalytic subunit: gclc; glutamate---cysteine ligase regulatory subunit: gclm.
- gamma-L-Glutamyl-L-2-aminobutyrate <=> Ophthalmate. ATP + gamma-L-Glutamyl-L-2-aminobutyrate + Glycine <=> ADP + Orthophosphate + Ophthalmate (R10994, EC 6.3.2.3). Catalysed by glutathione synthase: 137602736, gss.
- 1-Phosphatidyl-1D-myo-inositol 3,5-bisphosphate <=> 1-Phosphatidyl-1D-myo-inositol 3-phosphate. 1-Phosphatidyl-1D-myo-inositol 3,5-bisphosphate + H2O <=> 1-Phosphatidyl-1D-myo-inositol 3-phosphate + Orthophosphate (R12124, EC 3.1.3.-). Catalysed by phosphatidylinositol 3,5-bisphosphate 5-phosphatase: fig4a (137613765).
- Polyprenol <=> Dolichol. Dolichol + NADP+ <=> Polyprenol + NADPH + H+ (R12299, EC 1.3.1.94). Catalysed by 3-oxo-5-alpha-steroid 4-dehydrogenase 3 / polyprenol reductase: srd5a3.
- Dolichol <=> Dolichyl phosphate. CTP + Dolichol <=> CDP + Dolichyl phosphate (R01018, EC 2.7.1.108). Catalysed by dolichol kinase: dolk (137608734).
- Dolichol <=> Dolichal. Dolichol + NADP+ <=> Dolichal + NADPH + H+ (R13403, EC 1.1.1.441). Catalysed by polyprenol dehydrogenase [NAD(P)H]: 137605414.
- Dolichal <=> ditrans,polycis-Polyprenal. Dolichal + NADP+ <=> ditrans,polycis-Polyprenal + NADPH + H+ (R13444, EC 1.3.1.94). Catalysed by 3-oxo-5-alpha-steroid 4-dehydrogenase 3 / polyprenol reductase: srd5a3.
- C22972 <=> C22966 + Hexadecanoic acid. C22972 + H2O <=> C22966 + Hexadecanoic acid (R12687, EC 3.-.-.-). Catalysed by GPI inositol-deacylase: pgap1.
- C22966 <=> C22967. C22966 + H2O <=> C22967 + Unsaturated fatty acid (R13395, EC 3.1.1.-). Catalysed by post-GPI attachment to proteins factor 3: pgap3.
- Daidzin <=> Daidzein. Daidzin + H2O <=> Daidzein + beta-D-Glucose (R13051, EC 3.2.1.21). Catalysed by beta-glucosidase: gba3.
- 5alpha-Pregnane-3,20-dione <=> 5alpha-Pregnan-17alpha-ol-3,20-dione. 5alpha-Pregnane-3,20-dione + [Reduced NADPH---hemoprotein reductase] + Oxygen <=> 5alpha-Pregnan-17alpha-ol-3,20-dione + [Oxidized NADPH---hemoprotein reductase] + H2O (R13212, EC 1.14.14.19). Catalysed by steroid 17alpha-monooxygenase / 17alpha-hydroxyprogesterone deacetylase: cyp17a2, cyp17a1.
- (GalNAc)1 (GlcN)1 (Man)3 (EtN)2 (P)2 (protein)1 (Ino-P)1 <=> (Gal)1 (GalNAc)1 (GlcN)1 (Man)3 (EtN)2 (P)2 (protein)1 (Ino-P)1. UDP-D-galactose + G13350 <=> UDP + G13351 (R13391, EC 2.4.1.62). Catalysed by ganglioside galactosyltransferase: b3galt4.
- Polyprenol <=> ditrans,polycis-Polyprenal. Polyprenol + NAD+ <=> ditrans,polycis-Polyprenal + NADH + H+ (R13402, EC 1.1.1.441). Catalysed by polyprenol dehydrogenase [NAD(P)H]: 137605414.
- 21-Deoxycortisol <=> 11beta-Hydroxyandrost-4-ene-3,17-dione. 21-Deoxycortisol + [Reduced NADPH---hemoprotein reductase] + Oxygen <=> 11beta-Hydroxyandrost-4-ene-3,17-dione + Acetate + [Oxidized NADPH---hemoprotein reductase] + H2O (R13460, EC 1.14.14.32). Catalysed by steroid 17alpha-monooxygenase / 17alpha-hydroxyprogesterone deacetylase: cyp17a2, cyp17a1.
- Acyl-[acyl-carrier protein] + Malonyl-[acyl-carrier protein] <=> 3-Oxoacyl-[acyl-carrier protein] + CO2 + Acyl-carrier protein (R02768, EC 2.3.1.179). Catalysed by 3-oxoacyl-[acyl-carrier-protein] synthase II: oxsm.

Other genes on the map
- 137593693: cytochrome b-c1 complex subunit Rieske, mitochondrial-like [K00411; EC 7.1.1.8]
- uqcrfs1 (137594864): (RefSeq) cytochrome b-c1 complex subunit Rieske, mitochondrial [K00411; EC 7.1.1.8]
- cyc1 (137612276): ubiquinol-cytochrome c reductase cytochrome c1 subunit [K00413]
- uqcrc1 (137595258): (RefSeq) cytochrome b-c1 complex subunit 1, mitochondrial [K00414]
- uqcrc2b (137588317): (RefSeq) cytochrome b-c1 complex subunit 2, mitochondrial [K00415]
- uqcrc2a (137609322): (RefSeq) ubiquinol-cytochrome c reductase core protein 2a isoform X1 [K00415]
- uqcrh (137599174): ubiquinol-cytochrome c reductase subunit 6 [K00416]
- 137612510: ubiquinol-cytochrome c reductase subunit 6 [K00416]
- uqcrb (137607338): cytochrome b-c1 complex subunit 7 [K00417]
- uqcrq (137602903): ubiquinol-cytochrome c reductase subunit 8 [K00418]
- uqcr10 (137608279): ubiquinol-cytochrome c reductase subunit 9 [K00419]
- scd (137588004): (RefSeq) acyl-CoA desaturase [K00507; EC 1.14.19.1]
- scdb (137603492): (RefSeq) stearoyl-CoA desaturase b [K00507; EC 1.14.19.1]
- b3gat1a (137596617): (RefSeq) galactosylgalactosylxylosylprotein 3-beta-glucuronosyltransferase 1 isoform X1 [K00735; EC 2.4.1.135]
- b3gat1b (137605829): (RefSeq) galactosylgalactosylxylosylprotein 3-beta-glucuronosyltransferase 1 [K00735; EC 2.4.1.135]
- st6gal2a (137604959): (RefSeq) beta-galactoside alpha-2,6-sialyltransferase 2 [K00779; EC 2.4.3.1]
- 137601982: potassium-transporting ATPase alpha chain 1 [K01542; EC 7.2.2.19]
- 137605691: potassium-transporting ATPase subunit beta-like [K01543; EC 7.2.2.19]
- glceb (137596420): (RefSeq) D-glucuronyl C5-epimerase B [K01793; EC 5.1.3.17]
- 137592023: F-type H+-transporting ATPase subunit a [K02126]
- atp5pb (137602172): F-type H+-transporting ATPase subunit b [K02127]
- 137594174: F-type H+-transporting ATPase subunit c [K02128]
- atp5mc3a (137604916): F-type H+-transporting ATPase subunit c [K02128]
- atp5mc1 (137609397): F-type H+-transporting ATPase subunit c [K02128]
- atp5mf (137610029): F-type H+-transporting ATPase subunit f [K02130]
- atp5pf (137591523): F-type H+-transporting ATPase subunit 6 [K02131]
- 137592320: F-type H+-transporting ATPase subunit alpha [K02132]
- atp5f1a (137608285): F-type H+-transporting ATPase subunit alpha [K02132]
- atp5f1b (137591467): (RefSeq) ATP synthase subunit beta, mitochondrial [K02133; EC 7.1.2.2]
- 137605007: ATP synthase subunit beta, mitochondrial-like [K02133; EC 7.1.2.2]
- atp5f1d (137598870): F-type H+-transporting ATPase subunit delta [K02134]
- atp5f1e (137612644): F-type H+-transporting ATPase subunit epsilon [K02135]
- atp5f1c (137589321): F-type H+-transporting ATPase subunit gamma [K02136]
- atp5po (137602832): F-type H+-transporting ATPase subunit O [K02137]
- atp5pd (137600371): F-type H+-transporting ATPase subunit d [K02138]
- atp5mg (137605657): F-type H+-transporting ATPase subunit g [K02140]
- atp6v1h (137612730): V-type H+-transporting ATPase subunit H [K02144]
- 137606049: V-type proton ATPase catalytic subunit A [K02145; EC 7.1.2.2]
- atp6v1ab (137614182): (RefSeq) V-type proton ATPase catalytic subunit A [K02145; EC 7.1.2.2]
- atp6v0d1 (137592375): V-type H+-transporting ATPase subunit d [K02146]
- atp6v1b2a (137603479): V-type H+-transporting ATPase subunit B [K02147]
- atp6v1b2b (137608743): V-type H+-transporting ATPase subunit B [K02147]
- 137601148: V-type H+-transporting ATPase subunit C [K02148]
- atp6v1c1b (137607289): V-type H+-transporting ATPase subunit C [K02148]
- 137610958: V-type H+-transporting ATPase subunit C [K02148]
- atp6v1d (137613072): V-type H+-transporting ATPase subunit D [K02149]
- atp6v1e1b (137589310): V-type H+-transporting ATPase subunit E [K02150]
- atp6v1e1a (137593662): V-type H+-transporting ATPase subunit E [K02150]
- atp6v1f (137589199): V-type H+-transporting ATPase subunit F [K02151]
- atp6v1g1 (137608530): V-type H+-transporting ATPase subunit G [K02152]
- atp6v0e2 (137600297): V-type H+-transporting ATPase subunit e [K02153]
- atp6v0e1 (137602713): V-type H+-transporting ATPase subunit e [K02153]
- 137588720: V-type H+-transporting ATPase subunit a [K02154]
- atp6v0a2b (137592361): V-type H+-transporting ATPase subunit a [K02154]
- tcirg1b (137602301): V-type H+-transporting ATPase subunit a [K02154]
- atp6v0a2a (137608181): V-type H+-transporting ATPase subunit a [K02154]
- atp6v0a1a (137609265): V-type H+-transporting ATPase subunit a [K02154]
- atp6v0cb (137588289): V-type H+-transporting ATPase 16kDa proteolipid subunit [K02155]
- 137609750: V-type H+-transporting ATPase 16kDa proteolipid subunit [K02155]
- cox11 (137588053): cytochrome c oxidase assembly protein subunit 11 [K02258]
- cox4i1 (137601082): cytochrome c oxidase subunit 4 [K02263]
- cox4i2 (137603500): cytochrome c oxidase subunit 4 [K02263]
- cox5aa (137593860): cytochrome c oxidase subunit 5a [K02264]
- cox5ab (137596730): cytochrome c oxidase subunit 5a [K02264]
- cox6a1 (137592694): cytochrome c oxidase subunit 6a [K02266]
- cox6a2 (137609668): cytochrome c oxidase subunit 6a [K02266]
- cox6b1 (137588074): cytochrome c oxidase subunit 6b [K02267]
- cox6b2 (137601623): cytochrome c oxidase subunit 6b [K02267]
- cox6c (137595937): cytochrome c oxidase subunit 6c [K02268]
- cox7a2l (137588504): cytochrome c oxidase subunit 7a [K02270]
- cox7a1 (137597222): cytochrome c oxidase subunit 7a [K02270]
- 137604064: cytochrome c oxidase subunit 7a [K02270]
- cox7a2b (137613107): cytochrome c oxidase subunit 7a [K02270]
- cox7b (137606481): cytochrome c oxidase subunit 7b [K02271]
- cox8a (137611031): cytochrome c oxidase subunit 8 [K02273]
- gnpda1 (137602617): (RefSeq) glucosamine-6-phosphate isomerase 1 [K02564; EC 3.5.99.6]
- ndst1a (137602976): (RefSeq) bifunctional heparan sulfate N-deacetylase/N-sulfotransferase 1 [K02576; EC 3.5.1.-, 2.8.2.8]
- ndst2a (137603620): (RefSeq) bifunctional heparan sulfate N-deacetylase/N-sulfotransferase 2 [K02577; EC 3.5.1.-, 2.8.2.8]
- ndst3 (137600167): (RefSeq) bifunctional heparan sulfate N-deacetylase/N-sulfotransferase 4 isoform X1 [K02579; EC 3.5.1.-, 2.8.2.8]
- slc33a1 (137596719): MFS transporter, PAT family, solute carrier family 33 (acetyl-CoA transportor), member 1 [K03372; EC 2.3.1.-]
- atp6v0b (137612083): V-type H+-transporting ATPase 21kDa proteolipid subunit [K03661]
- atp6ap1b (137608194): V-type H+-transporting ATPase S1 subunit [K03662]
- atp6ap1a (137608293): V-type H+-transporting ATPase S1 subunit [K03662]
- ndufs4 (137592396): NADH dehydrogenase (ubiquinone) Fe-S protein 4 [K03937]
- ndufs6 (137607436): NADH dehydrogenase (ubiquinone) Fe-S protein 6 [K03939]
- ndufa1 (137603055): NADH dehydrogenase (ubiquinone) 1 alpha subcomplex subunit 1 [K03945]
- ndufa2 (137606522): NADH dehydrogenase (ubiquinone) 1 alpha subcomplex subunit 2 [K03946]
- ndufa3 (137602176): NADH dehydrogenase (ubiquinone) 1 alpha subcomplex subunit 3 [K03947]
- coxfa4b (137588541): NADH dehydrogenase (ubiquinone) 1 alpha subcomplex subunit 4 [K03948]
- coxfa4a (137610373): NADH dehydrogenase (ubiquinone) 1 alpha subcomplex subunit 4 [K03948]
- ndufa4l2a (137610858): NADH dehydrogenase (ubiquinone) 1 alpha subcomplex subunit 4 [K03948]
- ndufa5 (137589270): NADH dehydrogenase (ubiquinone) 1 alpha subcomplex subunit 5 [K03949]
- ndufa6 (137609957): NADH dehydrogenase (ubiquinone) 1 alpha subcomplex subunit 6 [K03950]
- ndufa7 (137599228): NADH dehydrogenase (ubiquinone) 1 alpha subcomplex subunit 7 [K03951]
- ndufa8 (137608577): NADH dehydrogenase (ubiquinone) 1 alpha subcomplex subunit 8 [K03952]
- ndufa9a (137593913): NADH dehydrogenase (ubiquinone) 1 alpha subcomplex subunit 9 [K03953]
- ndufa10 (137604919): NADH dehydrogenase (ubiquinone) 1 alpha subcomplex subunit 10 [K03954]
- ndufab1b (137609916): NADH dehydrogenase (ubiquinone) 1 alpha/beta subcomplex 1, acyl-carrier protein [K03955]
- ndufa11 (137598915): NADH dehydrogenase (ubiquinone) 1 alpha subcomplex subunit 11 [K03956]
- 137613206: NADH dehydrogenase (ubiquinone) 1 beta subcomplex subunit 1 [K03957]
- ndufb2 (137595530): NADH dehydrogenase (ubiquinone) 1 beta subcomplex subunit 2 [K03958]
- ndufb3 (137612568): NADH dehydrogenase (ubiquinone) 1 beta subcomplex subunit 3 [K03959]
- ndufb4 (137587943): NADH dehydrogenase (ubiquinone) 1 beta subcomplex subunit 4 [K03960]
- ndufb5 (137599125): NADH dehydrogenase (ubiquinone) 1 beta subcomplex subunit 5 [K03961]
- ndufb6 (137600103): NADH dehydrogenase (ubiquinone) 1 beta subcomplex subunit 6 [K03962]
- ndufb7 (137600448): NADH dehydrogenase (ubiquinone) 1 beta subcomplex subunit 7 [K03963]
- ndufb8 (137588572): NADH dehydrogenase (ubiquinone) 1 beta subcomplex subunit 8 [K03964]
- ndufb9 (137607751): NADH dehydrogenase (ubiquinone) 1 beta subcomplex subunit 9 [K03965]
- ndufb10 (137610157): NADH dehydrogenase (ubiquinone) 1 beta subcomplex subunit 10 [K03966]
- ndufc1 (137602978): NADH dehydrogenase (ubiquinone) 1 subunit C1 [K03967]
- ndufc2 (137596899): NADH dehydrogenase (ubiquinone) 1 subunit C2 [K03968]
- gpaa1 (137612016): GPI-anchor transamidase subunit GAA1 [K05289]
- pigk (137612256): GPI-anchor transamidase subunit K [K05290]
- pigs (137606237): GPI-anchor transamidase subunit S [K05291]
- pigt (137606928): GPI-anchor transamidase subunit T [K05292]
- pigu (137595255): GPI-anchor transamidase subunit U [K05293]
- cycsa (137607520): cytochrome c iso-1/iso-2 [K08738]
- b4galnt3b (137594595): (RefSeq) beta-1,4-N-acetylgalactosaminyltransferase 3 [K09656; EC 2.4.1.244]
- b4galnt4a (137594579): (RefSeq) N-acetyl-beta-glucosaminyl-glycoprotein 4-beta-N-acetylgalactosaminyltransferase 1 [K09657; EC 2.4.1.244]
- chst10 (137591644): carbohydrate 3-sulfotransferase 10 [K09674; EC 2.8.2.-]
- b3gat2 (137603686): (RefSeq) galactosylgalactosylxylosylprotein 3-beta-glucuronosyltransferase 2 [K10157; EC 2.4.1.135]
- ndufb11 (137602074): NADH dehydrogenase (ubiquinone) 1 beta subcomplex subunit 11 [K11351]
- ndufa12 (137589428): NADH dehydrogenase (ubiquinone) 1 alpha subcomplex subunit 12 [K11352]
- ndufa13 (137611939): NADH dehydrogenase (ubiquinone) 1 alpha subcomplex subunit 13 [K11353]
- pdhx (137593848): dihydrolipoamide dehydrogenase-binding protein of pyruvate dehydrogenase complex [K13997]
- si:dkey-96f10.1 (137607114): (RefSeq) 6-phosphofructo-2-kinase/fructose-2, 6-bisphosphatase isoform X1 [K19028; EC 2.7.1.105, 3.1.3.46]
- pfkfb1 (137613231): (RefSeq) 6-phosphofructo-2-kinase/fructose-2, 6-bisphosphatase 1 isoform X1 [K19028; EC 2.7.1.105, 3.1.3.46]
- pfkfb2a (137589351): (RefSeq) 6-phosphofructo-2-kinase/fructose-2, 6-bisphosphatase 2a isoform X1 [K19029; EC 2.7.1.105, 3.1.3.46]
- 137606380: 6-phosphofructo-2-kinase/fructose-2, 6-bisphosphatase 2-like [K19029; EC 2.7.1.105, 3.1.3.46]
- pfkfb4b (137594907): (RefSeq) 6-phosphofructo-2-kinase/fructose-2, 6-bisphosphatase 4b isoform X1 [K19030; EC 2.7.1.105, 3.1.3.46]
- pfkfb4a (137594955): (RefSeq) 6-phosphofructo-2-kinase/fructose-2, 6-bisphosphatase 4a isoform X1 [K19030; EC 2.7.1.105, 3.1.3.46]
- fahd2a (137592444): (RefSeq) fumarylacetoacetate hydrolase domain-containing protein 2A isoform X1 [K29029; EC 5.3.2.2]

Modules complete in this genome
- Steroid hormone biosynthesis, cholesterol => pregnenolone => progesterone (M00107)
- C21-Steroid hormone biosynthesis, progesterone => cortisol/cortisone (M00109)
- C19/C18-Steroid hormone biosynthesis, pregnenolone => androstenedione => estrone (M00110)
- Serine biosynthesis, glycerate-3P => serine (M00020)
- GABA (gamma-Aminobutyrate) shunt (M00027)
- Thyroid hormone biosynthesis, tyrosine => triiodothyronine/thyroxine (M00043)
- C10-C20 isoprenoid biosynthesis, non-plant eukaryotes (M00367)
- Urea cycle (M00029)
- Methionine degradation (M00035)
- Ubiquinone biosynthesis, eukaryotes, 4-hydroxybenzoate + polyprenyl-PP => ubiquinone (M00128)
- Pyrimidine degradation, uracil => beta-alanine, thymine => 3-aminoisobutanoate (M00046)
- De novo purine biosynthesis, PRPP + glutamine => IMP (M00048)
- Adenine ribonucleotide biosynthesis, IMP => ADP,ATP (M00049)
- Guanine ribonucleotide biosynthesis, IMP => GDP,GTP (M00050)
- Pyrimidine ribonucleotide biosynthesis, UMP => UDP/UTP,CDP/CTP (M00052)
- Inositol phosphate metabolism, PI=> PIP2 => Ins(1,4,5)P3 => Ins(1,3,4,5)P4 (M00130)
- Inositol phosphate metabolism, Ins(1,3,4,5)P4 => Ins(1,3,4)P3 => myo-inositol (M00131)
- Inositol phosphate metabolism, Ins(1,3,4)P3 => phytate (M00132)
- Polyamine biosynthesis, arginine => ornithine => putrescine (M00134)
- Lysine degradation, lysine => saccharopine => acetoacetyl-CoA (M00032)
- Deoxyribonucleotide biosynthesis, ADP/GDP/CDP/UDP => dATP/dGTP/dCTP/dUTP (M00053)
- Methionine salvage pathway (M00034)
- Leucine degradation, leucine => acetoacetate + acetyl-CoA (M00036)
- beta-Oxidation, acyl-CoA synthesis (M00086)
- GABA biosynthesis, eukaryotes, putrescine => GABA (M00135)
- Lactosylceramide biosynthesis (M00066)
- C1-unit interconversion, eukaryotes (M00141)
- N-glycan precursor biosynthesis (M00055)
- Glycosaminoglycan biosynthesis, linkage tetrasaccharide (M00057)
- Glycosaminoglycan biosynthesis, chondroitin sulfate backbone (M00058)
- Glycosaminoglycan biosynthesis, heparan sulfate backbone (M00059)
- Cysteine biosynthesis, homocysteine + serine => cysteine (M00338)
- Melatonin biosynthesis, animals, tryptophan => serotonin => melatonin (M00037)
- Tryptophan metabolism, tryptophan => kynurenine => 2-aminomuconate (M00038)
- Catecholamine biosynthesis, tyrosine => dopamine => noradrenaline => adrenaline (M00042)
- Tyrosine degradation, tyrosine => homogentisate (M00044)
- Histidine degradation, histidine => N-formiminoglutamate => glutamate (M00045)
- Creatine pathway (M00047)
- NADH dehydrogenase (ubiquinone) 1 alpha subcomplex (M00146)
- NADH dehydrogenase (ubiquinone) 1 beta subcomplex (M00147)
- Succinate dehydrogenase (ubiquinone) (M00148)
- Citrate cycle, first carbon oxidation, oxaloacetate => 2-oxoglutarate (M00010)
- Citrate cycle, second carbon oxidation, 2-oxoglutarate => oxaloacetate (M00011)
- Glycolysis, core module involving three-carbon compounds (M00002)
- Gluconeogenesis, oxaloacetate => fructose-6P (M00003)
- Pentose phosphate pathway (Pentose phosphate cycle) (M00004)
- PRPP biosynthesis, ribose-5P => PRPP (M00005)
- Pentose phosphate pathway, oxidative phase, glucose-6P => ribulose-5P (M00006)
- Glycolysis (Embden-Meyerhof pathway), glucose => pyruvate (M00001)
- Glutathione biosynthesis, glutamate => glutathione (M00118)
- Fatty acid elongation in endoplasmic reticulum (M00415)
- Pentose phosphate pathway, non-oxidative phase, fructose-6P => ribose-5P (M00007)
- Citrate cycle (TCA cycle, Krebs cycle) (M00009)
- Cholecalciferol biosynthesis (M00103)
- Glucuronate pathway (uronate pathway) (M00014)
- Proline biosynthesis, glutamate => proline (M00015)
- Coenzyme A biosynthesis, pantothenate => CoA (M00120)
- C5 isoprenoid biosynthesis, mevalonate pathway (M00095)
- Acylglycerol degradation (M00098)
- Sphingosine biosynthesis (M00099)
- Sphingosine degradation (M00100)
- Cholesterol biosynthesis, FPP => cholesterol (M00101)
- Propanoyl-CoA metabolism, propanoyl-CoA => succinyl-CoA (M00741)
- Purine degradation, xanthine => urea (M00546)
- UDP-Glc biosynthesis, Glc => UDP-Glc (M00549)
- Betaine biosynthesis, choline => betaine (M00555)
- Glycine cleavage system (M00621)
- Galactose degradation, Leloir pathway, galactose => alpha-D-glucose-1P (M00632)
- UDP-Gal biosynthesis, Gal => UDP-Gal (M00554)
- Sulfoglycolipids biosynthesis, ceramide/1-alkyl-2-acylglycerol => sulfatide/seminolipid (M00067)
- Glycosphingolipid biosynthesis, lacto-series, LacCer => Lc4Cer (M00070)
- Glycosphingolipid biosynthesis, neolacto-series, LacCer => nLc4Cer (M00071)
- N-glycosylation by oligosaccharyltransferase (M00072)
- N-glycan precursor trimming (M00073)
- N-glycan biosynthesis, complex type (M00075)
- Dermatan sulfate degradation (M00076)
- Chondroitin sulfate degradation (M00077)
- V-type ATPase, eukaryotes (M00160)
- Heparan sulfate degradation (M00078)
- Keratan sulfate degradation (M00079)
- Fatty acid biosynthesis, initiation (M00082)
- Fatty acid biosynthesis, elongation (M00083)
- Pyruvate oxidation, pyruvate => acetyl-CoA (M00307)
- Fatty acid elongation in mitochondria (M00085)
- beta-Oxidation (M00087)
- Triacylglycerol biosynthesis (M00089)
- Phosphatidylcholine (PC) biosynthesis, choline => PC (M00090)
- Phosphatidylcholine (PC) biosynthesis, PE => PC (M00091)
- Phosphatidylethanolamine (PE) biosynthesis, ethanolamine => PE (M00092)
- Ceramide biosynthesis (M00094)
- beta-Oxidation, peroxisome, VLCFA (M00861)
- Fatty acid biosynthesis in mitochondria, animals (M00873)
- Tetrahydrobiopterin biosynthesis, GTP => BH4 (M00842)
- Arginine biosynthesis, ornithine => arginine (M00844)
- Glycogen degradation, glycogen => glucose-6P (M00855)
- Glycogen biosynthesis, glucose-1P => glycogen/starch (M00854)
- Lipoic acid biosynthesis, eukaryotes, octanoyl-ACP => dihydrolipoyl-H (M00882)
- Lipoic acid biosynthesis, animals and bacteria, octanoyl-ACP => dihydrolipoyl-H => dihydrolipoyl-E2 (M00883)
- Molybdenum cofactor biosynthesis, GTP => molybdenum cofactor (M00880)
- UDP-GlcNAc biosynthesis, eukaryotes, Fru-6P => UDP-GlcNAc (M00892)
- O-glycan biosynthesis, mannose type (core M3) (M00872)
- Pyrimidine deoxyribonucleotide biosynthesis, UDP => dTTP (M00938)
- Proline degradation, proline => glutamate (M00970)
- Proline metabolism (M00972)
- Guanine ribonucleotide degradation, GMP => Urate (M00959)
- CMP-Neu5Ac/Neu5Gc biosynthesis, animals, UDP-GlcNAc => CMP-Neu5Ac => CMP-Neu5Gc (M00955)
- Betaine metabolism, animals, betaine => glycine (M00974)
- Adenine ribonucleotide degradation, AMP => Urate (M00958)
- NAD biosynthesis, tryptophan => quinolinate => NAD (M00912)
- GDP-L-Fuc biosynthesis, GDP-Man => GDP-L-Fuc (M01016)
- GPI-anchor remodeling (M00983)
- UDP-GlcNAc biosynthesis, GlcNAc => UDP-GlcNAc (M01003)
- GDP-Man biosynthesis, Man => GDP-Man (M01015)
- GDP-L-Fuc biosynthesis, L-Fuc => GDP-L-Fuc (M01001)
- GDP-Man biosynthesis, Fru-6P => GDP-Man (M01000)
- C19-Steroid hormone biosynthesis, pregnenolone => testosterone => dihydrotestosterone (M00976)
